Microbial metabolism in diverse environments - Alteromonas naphthalenivorans (part 1 of 2)
KEGG pathway alt01120
Organism: Alteromonas naphthalenivorans (Prokaryotes > Bacteria > other Gammaproteobacteria > Alteromonas)
Genes are placed on KEGG's reference pathway by orthology. The organism may not use every step.
Class: Pathway map

Pentose phosphate pathway (Pentose phosphate cycle) (module M00004, complete in this genome):
Step 1: beta-D-Glucose 6-phosphate <=> D-Glucono-1,5-lactone 6-phosphate. beta-D-Glucose 6-phosphate + NADP+ <=> D-Glucono-1,5-lactone 6-phosphate + NADPH + H+ (R02736, EC 1.1.1.363, 1.1.1.49). Catalysed by glucose-6-phosphate 1-dehydrogenase: ambt_05815. Alternatively: beta-D-Glucose 6-phosphate + NAD+ <=> D-Glucono-1,5-lactone 6-phosphate + NADH + H+ (R10907, EC 1.1.1.363). Catalysed by glucose-6-phosphate 1-dehydrogenase: ambt_05815.
Step 2: D-Glucono-1,5-lactone 6-phosphate <=> 6-Phospho-D-gluconate. D-Glucono-1,5-lactone 6-phosphate + H2O <=> 6-Phospho-D-gluconate (R02035, EC 3.1.1.31). Catalysed by 6-phosphogluconolactonase: ambt_05820.
Step 3: 6-Phospho-D-gluconate <=> D-Ribulose 5-phosphate. 6-Phospho-D-gluconate + NADP+ <=> D-Ribulose 5-phosphate + CO2 + NADPH + H+ (R01528, EC 1.1.1.44). Catalysed by 6-phosphogluconate dehydrogenase: ambt_05865. Alternatively: 6-Phospho-D-gluconate + NAD+ <=> D-Ribulose 5-phosphate + CO2 + NADH + H+ (R10221, EC 1.1.1.343). Catalysed by 6-phosphogluconate dehydrogenase: ambt_05865.
Step 4: D-Ribulose 5-phosphate <=> D-Xylulose 5-phosphate (R01529, EC 5.1.3.1). Catalysed by ribulose-phosphate 3-epimerase: ambt_16220.
Step 5: From the product of step 3: D-Ribulose 5-phosphate <=> D-Ribose 5-phosphate. D-Ribose 5-phosphate <=> D-Ribulose 5-phosphate (R01056, EC 5.3.1.6). Catalysed by ribose 5-phosphate isomerase A: ambt_02390.
Step 6: D-Ribose 5-phosphate + D-Xylulose 5-phosphate <=> Sedoheptulose 7-phosphate + D-Glyceraldehyde 3-phosphate. Sedoheptulose 7-phosphate + D-Glyceraldehyde 3-phosphate <=> D-Ribose 5-phosphate + D-Xylulose 5-phosphate (R01641, EC 2.2.1.1). Catalysed by transketolase: ambt_14400.
Step 7: Sedoheptulose 7-phosphate + D-Glyceraldehyde 3-phosphate <=> D-Erythrose 4-phosphate + D-Fructose 6-phosphate (R08575, EC 2.2.1.2). Catalysed by transaldolase: ambt_01980.
Step 8: D-Erythrose 4-phosphate + D-Xylulose 5-phosphate <=> D-Fructose 6-phosphate + D-Glyceraldehyde 3-phosphate. D-Fructose 6-phosphate + D-Glyceraldehyde 3-phosphate <=> D-Erythrose 4-phosphate + D-Xylulose 5-phosphate (R01067, EC 2.2.1.1). Catalysed by transketolase: ambt_14400.
Step 9: D-Fructose 6-phosphate <=> alpha-D-Glucose 6-phosphate. alpha-D-Glucose 6-phosphate <=> D-Fructose 6-phosphate (R13199, EC 5.3.1.9). Catalysed by glucose-6-phosphate isomerase: pgi (ambt_01975).
Step 10: alpha-D-Glucose 6-phosphate <=> beta-D-Glucose 6-phosphate (R02739, EC 5.1.3.15, 5.3.1.9). Catalysed by glucose-6-phosphate 1-epimerase: ambt_05840; glucose-6-phosphate isomerase: pgi.

Methylcitrate cycle (module M00982, complete in this genome):
Step 1: Oxaloacetate + Propanoyl-CoA <=> 2-Methylcitrate. 2-Methylcitrate + CoA <=> Propanoyl-CoA + Oxaloacetate + H2O (R00931, EC 2.3.3.5). Catalysed by 2-methylcitrate synthase: ambt_01725.
Step 2: 2-Methylcitrate <=> 2-Methyl-trans-aconitate. 2-Methylcitrate <=> 2-Methyl-trans-aconitate + H2O (R11263, EC 4.2.1.117). Catalysed by 2-methylcitrate dehydratase (2-methyl-trans-aconitate forming): ambt_01720.
Step 3: 2-Methyl-trans-aconitate <=> (Z)-But-2-ene-1,2,3-tricarboxylate (R11264, EC 5.3.3.-). Catalysed by 2-methylaconitate isomerase: ambt_01715.
Step 4: (Z)-But-2-ene-1,2,3-tricarboxylate <=> (2S,3R)-3-Hydroxybutane-1,2,3-tricarboxylate. (2S,3R)-3-Hydroxybutane-1,2,3-tricarboxylate <=> (Z)-But-2-ene-1,2,3-tricarboxylate + H2O (R04425, EC 4.2.1.99). Catalysed by aconitate hydratase 2 / 2-methylisocitrate dehydratase: ambt_14830, ambt_14840.
Step 5: (2S,3R)-3-Hydroxybutane-1,2,3-tricarboxylate <=> Succinate. (2S,3R)-3-Hydroxybutane-1,2,3-tricarboxylate <=> Pyruvate + Succinate (R00409, EC 4.1.3.30). Catalysed by isocitrate/methylisocitrate lyase: ambt_03725; methylisocitrate lyase: prpB (ambt_01730).
Step 6: Succinate <=> Fumarate. Quinone + Succinate <=> Hydroquinone + Fumarate (R02164, EC 1.3.5.1). Catalysed by succinate dehydrogenase flavoprotein subunit: sdhA (ambt_07565); succinate dehydrogenase iron-sulfur subunit: ambt_07570; succinate dehydrogenase cytochrome b subunit: ambt_07555; succinate dehydrogenase membrane anchor subunit: ambt_07560.
Step 7: Fumarate <=> (S)-Malate. (S)-Malate <=> Fumarate + H2O (R01082, EC 4.2.1.2). Catalysed by fumarate hydratase, class I: ambt_07950; fumarate hydratase, class II: ambt_01545.
Step 8: (S)-Malate <=> Oxaloacetate. (S)-Malate + NAD+ <=> Oxaloacetate + NADH + H+ (R00342, EC 1.1.1.37). Catalysed by malate dehydrogenase: ambt_00415.

Entner-Doudoroff pathway, glucose-6P => glyceraldehyde-3P + pyruvate (module M00008, complete in this genome):
Step 1: beta-D-Glucose 6-phosphate <=> D-Glucono-1,5-lactone 6-phosphate. Reaction R02736 (ambt_05815), as in step 1 of module M00004.
Step 2: D-Glucono-1,5-lactone 6-phosphate <=> 6-Phospho-D-gluconate. Reaction R02035 (ambt_05820), as in step 2 of module M00004.
Step 3: 6-Phospho-D-gluconate <=> 2-Dehydro-3-deoxy-6-phospho-D-gluconate. 6-Phospho-D-gluconate <=> 2-Dehydro-3-deoxy-6-phospho-D-gluconate + H2O (R02036, EC 4.2.1.12). Catalysed by phosphogluconate dehydratase: ambt_05825.
Step 4: 2-Dehydro-3-deoxy-6-phospho-D-gluconate <=> D-Glyceraldehyde 3-phosphate + Pyruvate (R05605, EC 4.1.2.14). Catalysed by 2-dehydro-3-deoxyphosphogluconate aldolase / (4S)-4-hydroxy-2-oxoglutarate aldolase: ambt_00925, ambt_05835.

Assimilatory sulfate reduction, sulfate => H2S (module M00176, complete in this genome):
Step 1: Sulfate <=> Adenylyl sulfate. ATP + Sulfate <=> Diphosphate + Adenylyl sulfate (R00529, EC 2.7.7.4). Catalysed by sulfate adenylyltransferase subunit 1: ambt_12435; sulfate adenylyltransferase subunit 2: ambt_12420.
Step 2: Adenylyl sulfate <=> 3'-Phosphoadenylyl sulfate. ATP + Adenylyl sulfate <=> ADP + 3'-Phosphoadenylyl sulfate (R00509, EC 2.7.1.25). Catalysed by adenylylsulfate kinase: ambt_12425.
Step 3: 3'-Phosphoadenylyl sulfate <=> Sulfite. Thioredoxin + 3'-Phosphoadenylyl sulfate <=> Thioredoxin disulfide + Sulfite + Adenosine 3',5'-bisphosphate (R02021, EC 1.8.4.8). Catalysed by phosphoadenosine phosphosulfate reductase: ambt_00755.
Step 4: Sulfite <=> Hydrogen sulfide. Hydrogen sulfide + 3 NADP+ + 3 H2O <=> Sulfite + 3 NADPH + 3 H+ (R00858, EC 1.8.1.2). Catalysed by sulfite reductase (NADPH) flavoprotein alpha-component: ambt_00745; sulfite reductase (NADPH) hemoprotein beta-component: ambt_00750.

Phosphate acetyltransferase-acetate kinase pathway, acetyl-CoA => acetate (module M00579, complete in this genome):
Step 1: Acetyl-CoA <=> Acetyl phosphate. Acetyl-CoA + Orthophosphate <=> CoA + Acetyl phosphate (R00230, EC 2.3.1.8). Catalysed by phosphate acetyltransferase: ambt_11425.
Step 2: Acetyl phosphate <=> Acetate. ATP + Acetate <=> ADP + Acetyl phosphate (R00315, EC 2.7.2.1). Catalysed by acetate kinase: ambt_11430.

Salicylate degradation, salicylate => gentisate (module M00638, complete in this genome):
Step 1: Salicylate <=> 2,5-Dihydroxybenzoate. Salicylate + NADH + Oxygen + H+ <=> 2,5-Dihydroxybenzoate + NAD+ + H2O (R07709, EC 1.14.13.172). Catalysed by naphthalene 1,2-dioxygenase ferredoxin component: ambt_17920, ambt_18015; naphthalene 1,2-dioxygenase ferredoxin reductase component: ambt_18035; salicylate 5-hydroxylase large subunit: ambt_18005; salicylate 5-hydroxylase small subunit: ambt_18010. Alternatively: Salicylate + NADPH + Oxygen + H+ <=> 2,5-Dihydroxybenzoate + NADP+ + H2O (R07710, EC 1.14.13.172). Catalysed by naphthalene 1,2-dioxygenase ferredoxin component: ambt_17920, ambt_18015; naphthalene 1,2-dioxygenase ferredoxin reductase component: ambt_18035; salicylate 5-hydroxylase large subunit: ambt_18005; salicylate 5-hydroxylase small subunit: ambt_18010.

Reductive pentose phosphate cycle (Calvin cycle) (module M00165, partly present):
Step 1: CO2 + D-Ribulose 1,5-bisphosphate <=> 3-Phospho-D-glycerate. Reaction R00024. No gene is listed for this step.
Step 2: 3-Phospho-D-glycerate <=> 3-Phospho-D-glyceroyl phosphate. ATP + 3-Phospho-D-glycerate <=> ADP + 3-Phospho-D-glyceroyl phosphate (R01512, EC 2.7.2.3). Catalysed by phosphoglycerate kinase: ambt_14390.
Step 3: 3-Phospho-D-glyceroyl phosphate <=> D-Glyceraldehyde 3-phosphate. D-Glyceraldehyde 3-phosphate + Orthophosphate + NAD+ <=> 3-Phospho-D-glyceroyl phosphate + NADH + H+ (R01061, EC 1.2.1.12). Catalysed by glyceraldehyde 3-phosphate dehydrogenase (phosphorylating): ambt_05845, ambt_05880.
Step 4: D-Glyceraldehyde 3-phosphate <=> Glycerone phosphate (R01015, EC 5.3.1.1). Catalysed by triosephosphate isomerase (TIM): ambt_09475.
Step 5: D-Glyceraldehyde 3-phosphate + Glycerone phosphate <=> D-Fructose 1,6-bisphosphate. D-Fructose 1,6-bisphosphate <=> Glycerone phosphate + D-Glyceraldehyde 3-phosphate (R01068, EC 4.1.2.13). Catalysed by fructose-bisphosphate aldolase, class I: ambt_14385.
Step 6: D-Fructose 1,6-bisphosphate <=> D-Fructose 6-phosphate. D-Fructose 1,6-bisphosphate + H2O <=> D-Fructose 6-phosphate + Orthophosphate (R00762, EC 3.1.3.11). Catalysed by fructose-1,6-bisphosphatase I: ambt_17435.
Step 7: D-Fructose 6-phosphate + D-Glyceraldehyde 3-phosphate <=> D-Erythrose 4-phosphate + D-Xylulose 5-phosphate. Reaction R01067 (ambt_14400), as in step 8 of module M00004.
Step 8: D-Erythrose 4-phosphate + Glycerone phosphate <=> Sedoheptulose 1,7-bisphosphate. Sedoheptulose 1,7-bisphosphate <=> Glycerone phosphate + D-Erythrose 4-phosphate (R01829, EC 4.1.2.13). Catalysed by fructose-bisphosphate aldolase, class I: ambt_14385.
Step 9: From the product of step 7: D-Erythrose 4-phosphate + D-Fructose 6-phosphate <=> Sedoheptulose 7-phosphate + D-Glyceraldehyde 3-phosphate. Reaction R08575 (ambt_01980), as in step 7 of module M00004.
Step 10: From the product of step 8: Sedoheptulose 1,7-bisphosphate <=> Sedoheptulose 7-phosphate. Reaction R01845. No gene is listed for this step.
Step 11: Sedoheptulose 7-phosphate + D-Glyceraldehyde 3-phosphate <=> D-Ribose 5-phosphate + D-Xylulose 5-phosphate. Reaction R01641 (ambt_14400), as in step 6 of module M00004.
Step 12: D-Ribose 5-phosphate <=> D-Ribulose 5-phosphate. Reaction R01056 (ambt_02390), as in step 5 of module M00004.
Step 13: From the product of step 11: D-Xylulose 5-phosphate <=> D-Ribulose 5-phosphate. Reaction R01529 (ambt_16220), as in step 4 of module M00004.
Step 14: D-Ribulose 5-phosphate <=> D-Ribulose 1,5-bisphosphate. ATP + D-Ribulose 5-phosphate <=> ADP + D-Ribulose 1,5-bisphosphate (R01523, EC 2.7.1.19). Catalysed by phosphoribulokinase: ambt_21210.

Reductive citrate cycle (Arnon-Buchanan cycle) (module M00173, partly present):
Step 1: Acetyl-CoA <=> Pyruvate. Reaction R01196 or R10866. No gene is listed for this step.
Step 2: Pyruvate <=> Phosphoenolpyruvate. ATP + Pyruvate + H2O <=> AMP + Phosphoenolpyruvate + Orthophosphate (R00199, EC 2.7.9.2). Catalysed by pyruvate, water dikinase: ambt_09865.
Step 3: Phosphoenolpyruvate <=> Oxaloacetate. Orthophosphate + Oxaloacetate <=> H2O + Phosphoenolpyruvate + CO2 (R00345, EC 4.1.1.31). Catalysed by phosphoenolpyruvate carboxylase: ambt_00430.
Step 4: Oxaloacetate <=> (S)-Malate. Reaction R00342 (ambt_00415), as in step 8 of module M00982.
Step 5: (S)-Malate <=> Fumarate. Reaction R01082 (ambt_07950, ambt_01545), as in step 7 of module M00982.
Step 6: Fumarate <=> Succinate. Reaction R02164 (sdhA, ambt_07570, ambt_07555, ambt_07560), as in step 6 of module M00982.
Step 7: Succinate <=> Succinyl-CoA. ATP + Succinate + CoA <=> ADP + Orthophosphate + Succinyl-CoA (R00405, EC 6.2.1.5). Catalysed by succinyl-CoA synthetase alpha subunit: ambt_07590; succinyl-CoA synthetase beta subunit: ambt_07585.
Step 8: Succinyl-CoA <=> 2-Oxoglutarate. Reaction R01197. No gene is listed for this step.
Step 9: 2-Oxoglutarate <=> Isocitrate. Isocitrate + NADP+ <=> 2-Oxoglutarate + CO2 + NADPH + H+ (R00267, EC 1.1.1.42). Catalysed by isocitrate dehydrogenase: ambt_09670.
Step 10: Isocitrate <=> cis-Aconitate. Isocitrate <=> cis-Aconitate + H2O (R01900, EC 4.2.1.3). Catalysed by aconitate hydratase: ambt_16560; aconitate hydratase 2 / 2-methylisocitrate dehydratase: ambt_14830, ambt_14840.
Step 11: cis-Aconitate <=> Citrate. Citrate <=> cis-Aconitate + H2O (R01325, EC 4.2.1.3). Catalysed by aconitate hydratase: ambt_16560; aconitate hydratase 2 / 2-methylisocitrate dehydratase: ambt_14830, ambt_14840.
Step 12: Citrate <=> (3S)-Citryl-CoA. Reaction R01322. No gene is listed for this step.
Step 13: (3S)-Citryl-CoA <=> Oxaloacetate + Acetyl-CoA. Reaction R00354. No gene is listed for this step.

Formaldehyde assimilation, serine pathway (module M00346, partly present):
Step 1: Glycine <=> L-Serine. 5,10-Methylenetetrahydrofolate + Glycine + H2O <=> Tetrahydrofolate + L-Serine (R00945, EC 2.1.2.1). Catalysed by glycine hydroxymethyltransferase: glyA (ambt_04345).
Step 2: L-Serine <=> Hydroxypyruvate. L-Serine + Glyoxylate <=> Hydroxypyruvate + Glycine (R00588, EC 2.6.1.45). Catalysed by alanine-glyoxylate transaminase / serine-glyoxylate transaminase / serine-pyruvate transaminase: ambt_08000.
Step 3: Hydroxypyruvate <=> D-Glycerate. D-Glycerate + NAD+ <=> Hydroxypyruvate + NADH + H+ (R01388, EC 1.1.1.29). Catalysed by glycerate dehydrogenase: ambt_21845.
Step 4: D-Glycerate <=> 2-Phospho-D-glycerate. Reaction R08572. No gene is listed for this step.
Step 5: 2-Phospho-D-glycerate <=> Phosphoenolpyruvate. 2-Phospho-D-glycerate <=> Phosphoenolpyruvate + H2O (R00658, EC 4.2.1.11). Catalysed by enolase 1/2/3: eno (ambt_13980).
Step 6: Phosphoenolpyruvate <=> Oxaloacetate. Reaction R00345 (ambt_00430), as in step 3 of module M00173.
Step 7: Oxaloacetate <=> (S)-Malate. Reaction R00342 (ambt_00415), as in step 8 of module M00982.
Step 8: (S)-Malate <=> L-Malyl-CoA. Reaction R01256. No gene is listed for this step.
Step 9: L-Malyl-CoA <=> Glyoxylate. Reaction R00473. No gene is listed for this step.
Step 10: Glyoxylate <=> Glycine. Reaction R00588 (ambt_08000), as in step 2 of module M00346.

F420 biosynthesis, archaea (module M00378, partly present):
Step 1: 5-Amino-6-(1-D-ribitylamino)uracil <=> 5-Amino-5-(4-hydroxybenzyl)-6-(D-ribitylimino)-5,6-dihydrouracil. 5-Amino-6-(1-D-ribitylamino)uracil + L-Tyrosine + S-Adenosyl-L-methionine <=> 5-Amino-5-(4-hydroxybenzyl)-6-(D-ribitylimino)-5,6-dihydrouracil + Iminoglycine + L-Methionine + 5'-Deoxyadenosine (R12161, EC 2.5.1.147). Catalysed by FO synthase: cofG (ambt_18390), ambt_18395.
Step 2: 5-Amino-5-(4-hydroxybenzyl)-6-(D-ribitylimino)-5,6-dihydrouracil <=> 7,8-Didemethyl-8-hydroxy-5-deazariboflavin. 5-Amino-5-(4-hydroxybenzyl)-6-(D-ribitylimino)-5,6-dihydrouracil + S-Adenosyl-L-methionine <=> 7,8-Didemethyl-8-hydroxy-5-deazariboflavin + Ammonia + L-Methionine + 5'-Deoxyadenosine (R12162, EC 4.3.1.32). Catalysed by FO synthase: cofG, ambt_18395.
Step 3: New starting compound: (2S)-2-Phospholactate <=> (2S)-Lactyl-2-diphospho-5'-guanosine. (2S)-2-Phospholactate + GTP <=> (2S)-Lactyl-2-diphospho-5'-guanosine + Diphosphate (R09397, EC 2.7.7.68). Catalysed by 2-phospho-L-lactate/phosphoenolpyruvate guanylyltransferase: ambt_18405.
Step 4: (2S)-Lactyl-2-diphospho-5'-guanosine + 7,8-Didemethyl-8-hydroxy-5-deazariboflavin <=> Coenzyme F420-0. 7,8-Didemethyl-8-hydroxy-5-deazariboflavin + (2S)-Lactyl-2-diphospho-5'-guanosine <=> Coenzyme F420-0 + GMP (R09398, EC 2.7.8.28). Catalysed by LPPG:FO 2-phospho-L-lactate transferase: ambt_18400.
Step 5: Coenzyme F420-0 <=> Coenzyme F420-1. Coenzyme F420-0 + GTP + L-Glutamate <=> Coenzyme F420-1 + GDP + Orthophosphate (R09399, EC 6.3.2.31). Catalysed by coenzyme F420-0:L-glutamate ligase / coenzyme F420-1:gamma-L-glutamate ligase: ambt_18410.
Step 6: Coenzyme F420-1 <=> Coenzyme F420. Coenzyme F420-1 + GTP + L-Glutamate <=> Coenzyme F420 + GDP + Orthophosphate (R09400, EC 6.3.2.34). Catalysed by coenzyme F420-0:L-glutamate ligase / coenzyme F420-1:gamma-L-glutamate ligase: ambt_18410.

Naphthalene degradation, naphthalene => salicylate (module M00534, partly present):
Step 1: Naphthalene <=> cis-1,2-Dihydronaphthalene-1,2-diol. Naphthalene + Oxygen + NADH + H+ <=> cis-1,2-Dihydronaphthalene-1,2-diol + NAD+ (R02968, EC 1.14.12.12). Catalysed by naphthalene 1,2-dioxygenase ferredoxin component: ambt_17920, ambt_18015; naphthalene 1,2-dioxygenase subunit alpha: ambt_17895; naphthalene 1,2-dioxygenase subunit beta: ambt_17890; naphthalene 1,2-dioxygenase ferredoxin reductase component: ambt_18035.
Step 2: cis-1,2-Dihydronaphthalene-1,2-diol <=> Naphthalene-1,2-diol. cis-1,2-Dihydronaphthalene-1,2-diol + NAD+ <=> Naphthalene-1,2-diol + NADH + H+ (R04115, EC 1.3.1.29). Catalysed by cis-1,2-dihydro-1,2-dihydroxynaphthalene/dibenzothiophene dihydrodiol dehydrogenase: ambt_17885.
Step 3: Naphthalene-1,2-diol <=> 2-Hydroxychromene-2-carboxylate. Reaction R04117. No gene is listed for this step.
Step 4: 2-Hydroxychromene-2-carboxylate <=> trans-o-Hydroxybenzylidenepyruvate. trans-o-Hydroxybenzylidenepyruvate <=> 2-Hydroxychromene-2-carboxylate (R05137, EC 5.99.1.4). Catalysed by 2-hydroxychromene-2-carboxylate isomerase: ambt_17880.
Step 5: trans-o-Hydroxybenzylidenepyruvate <=> Salicylaldehyde. Salicylaldehyde + Pyruvate <=> trans-o-Hydroxybenzylidenepyruvate + H2O (R05136, EC 4.1.2.45). Catalysed by trans-o-hydroxybenzylidenepyruvate hydratase-aldolase: ambt_17910.
Step 6: Salicylaldehyde <=> Salicylate. Reaction R02941. No gene is listed for this step.

Assimilatory nitrate reduction, nitrate => ammonia (module M00531, partly present):
Step 1: Nitrate <=> Nitrite. Nitrite + Acceptor + H2O <=> Nitrate + Reduced acceptor (R00798, EC 1.7.99.-). Catalysed by assimilatory nitrate reductase catalytic subunit: ambt_15170.
Step 2: Nitrite <=> Ammonia. Ammonia + 3 NAD+ + 2 H2O <=> Nitrite + 3 NADH + 3 H+ (R00787, EC 1.7.1.15). Catalysed by nitrite reductase (NADH) large subunit: ambt_15180; nitrite reductase (NADH) small subunit: ambt_15175.

Further reactions:
- Acetyl-CoA <=> Malonyl-CoA. ATP + Acetyl-CoA + HCO3- <=> ADP + Orthophosphate + Malonyl-CoA (R00742, EC 6.4.1.2). Catalysed by acetyl-CoA carboxylase, biotin carboxylase subunit: ambt_21045; acetyl-CoA carboxylase carboxyl transferase subunit alpha: ambt_13630; acetyl-CoA carboxylase carboxyl transferase subunit beta: ambt_05065; acetyl-CoA carboxylase biotin carboxyl carrier protein: ambt_21040.
- 3-Hydroxypropionyl-CoA <=> Propenoyl-CoA. 3-Hydroxypropionyl-CoA <=> Propenoyl-CoA + H2O (R03045, EC 4.2.1.17). Catalysed by enoyl-CoA hydratase: ambt_03365, ambt_04880; 3-hydroxyacyl-CoA dehydrogenase / enoyl-CoA hydratase / 3-hydroxybutyryl-CoA epimerase: fadJ (ambt_12355); 3-hydroxyacyl-CoA dehydrogenase / enoyl-CoA hydratase / 3-hydroxybutyryl-CoA epimerase / enoyl-CoA isomerase: fadB (ambt_15565).
- Crotonoyl-CoA <=> (S)-3-Hydroxybutanoyl-CoA. (S)-3-Hydroxybutanoyl-CoA <=> Crotonoyl-CoA + H2O (R03026, EC 4.2.1.17). Catalysed by enoyl-CoA hydratase: ambt_03365, ambt_04880; 3-hydroxyacyl-CoA dehydrogenase / enoyl-CoA hydratase / 3-hydroxybutyryl-CoA epimerase: fadJ; 3-hydroxyacyl-CoA dehydrogenase / enoyl-CoA hydratase / 3-hydroxybutyryl-CoA epimerase / enoyl-CoA isomerase: fadB.
- (S)-3-Hydroxybutanoyl-CoA <=> Acetoacetyl-CoA. (S)-3-Hydroxybutanoyl-CoA + NAD+ <=> Acetoacetyl-CoA + NADH + H+ (R01975, EC 1.1.1.35). Catalysed by 3-hydroxyacyl-CoA dehydrogenase / enoyl-CoA hydratase / 3-hydroxybutyryl-CoA epimerase: fadJ; 3-hydroxyacyl-CoA dehydrogenase / enoyl-CoA hydratase / 3-hydroxybutyryl-CoA epimerase / enoyl-CoA isomerase: fadB; 3-hydroxyacyl-CoA dehydrogenase: ambt_06575.
- Acetoacetyl-CoA <=> Acetyl-CoA. 2 Acetyl-CoA <=> CoA + Acetoacetyl-CoA (R00238, EC 2.3.1.16, 2.3.1.9). Catalysed by acetyl-CoA C-acetyltransferase: ambt_06580, ambt_10270; acetyl-CoA acyltransferase: ambt_06580, fadI (ambt_12360), fadA (ambt_15570).
- Oxaloacetate + Acetyl-CoA <=> Citrate. Citrate + CoA <=> Acetyl-CoA + H2O + Oxaloacetate (R00351, EC 2.3.3.1, 2.3.3.5). Catalysed by citrate synthase: ambt_07550; 2-methylcitrate synthase: ambt_01725.
- Isocitrate <=> Oxalosuccinate. Isocitrate + NADP+ <=> Oxalosuccinate + NADPH + H+ (R01899, EC 1.1.1.42). Catalysed by isocitrate dehydrogenase: ambt_09670.
- Oxalosuccinate <=> 2-Oxoglutarate. Oxalosuccinate <=> 2-Oxoglutarate + CO2 (R00268, EC 1.1.1.42). Catalysed by isocitrate dehydrogenase: ambt_09670.
- 2-Oxoglutarate <=> L-Glutamate. L-Glutamate + NADP+ + H2O <=> 2-Oxoglutarate + Ammonia + NADPH + H+ (R00248, EC 1.4.1.13). Catalysed by glutamate synthase (NADPH) large chain: gltB (ambt_01690); glutamate synthase (NADPH) small chain: gltD (ambt_01685).
- 5-Oxopentanoate <=> Glutarate. 5-Oxopentanoate + NAD+ + H2O <=> Glutarate + NADH + H+ (R02401, EC 1.2.1.20). Catalysed by succinate-semialdehyde dehydrogenase / glutarate-semialdehyde dehydrogenase: ambt_21440.
- L-Lysine <=> D-Lysine (R00460, EC 5.1.1.10). Catalysed by amino-acid racemase: ambt_21665.
- (R)-2-Hydroxyglutarate <=> 2-Oxoglutarate (R13036, EC 1.1.-.-). Catalysed by (R)-2-hydroxyglutarate dehydrogenase: ambt_09720.
- 5-Carboxy-2-pentenoyl-CoA <=> (3S)-3-Hydroxyadipyl-CoA. 5-Carboxy-2-pentenoyl-CoA + H2O <=> (3S)-3-Hydroxyadipyl-CoA (R06942, EC 4.2.1.17). Catalysed by enoyl-CoA hydratase: ambt_03365, ambt_04880; 3-hydroxyacyl-CoA dehydrogenase / enoyl-CoA hydratase / 3-hydroxybutyryl-CoA epimerase: fadJ; 3-hydroxyacyl-CoA dehydrogenase / enoyl-CoA hydratase / 3-hydroxybutyryl-CoA epimerase / enoyl-CoA isomerase: fadB.
- (3S)-3-Hydroxyadipyl-CoA <=> 3-Oxoadipyl-CoA. (3S)-3-Hydroxyadipyl-CoA + NAD+ <=> 3-Oxoadipyl-CoA + NADH + H+ (R06941, EC 1.1.1.35). Catalysed by 3-hydroxyacyl-CoA dehydrogenase / enoyl-CoA hydratase / 3-hydroxybutyryl-CoA epimerase: fadJ; 3-hydroxyacyl-CoA dehydrogenase / enoyl-CoA hydratase / 3-hydroxybutyryl-CoA epimerase / enoyl-CoA isomerase: fadB.
- 3-Oxoadipyl-CoA <=> Succinyl-CoA. Succinyl-CoA + Acetyl-CoA <=> CoA + 3-Oxoadipyl-CoA (R00829, EC 2.3.1.16). Catalysed by acetyl-CoA acyltransferase: ambt_06580, fadI, fadA.
- Acetate <=> Acetyl-CoA. ATP + Acetate + CoA <=> AMP + Diphosphate + Acetyl-CoA (R00235, EC 6.2.1.1). Catalysed by acetyl-CoA synthetase: ambt_00275.
- 10-Formyltetrahydrofolate <=> 5,10-Methenyltetrahydrofolate. 5,10-Methenyltetrahydrofolate + H2O <=> 10-Formyltetrahydrofolate + H+ (R01655, EC 3.5.4.9). Catalysed by methylenetetrahydrofolate dehydrogenase (NADP+) / methenyltetrahydrofolate cyclohydrolase: ambt_04050.
- 5,10-Methenyltetrahydrofolate <=> 5,10-Methylenetetrahydrofolate. 5,10-Methylenetetrahydrofolate + NADP+ <=> 5,10-Methenyltetrahydrofolate + NADPH (R01220, EC 1.5.1.5). Catalysed by methylenetetrahydrofolate dehydrogenase (NADP+) / methenyltetrahydrofolate cyclohydrolase: ambt_04050.
- 5,10-Methylenetetrahydrofolate <=> 5-Methyltetrahydrofolate. 5-Methyltetrahydrofolate + NAD+ <=> 5,10-Methylenetetrahydrofolate + NADH + H+ (R07168, EC 1.5.1.54). Catalysed by methylenetetrahydrofolate reductase (NADH): ambt_19385.
- (2R)-3-Sulfolactate <=> 3-Sulfopyruvate. (2R)-3-Sulfolactate + NAD+ <=> 3-Sulfopyruvate + NADH + H+ (R07136, EC 1.1.1.37). Catalysed by malate dehydrogenase: ambt_00415.
- D-Galactonate <=> 2-Dehydro-3-deoxy-D-galactonate. D-Galactonate <=> 2-Dehydro-3-deoxy-D-galactonate + H2O (R03033, EC 4.2.1.6). Catalysed by galactonate dehydratase: ambt_15055.
- L-Aspartate <=> 4-Phospho-L-aspartate. ATP + L-Aspartate <=> ADP + 4-Phospho-L-aspartate (R00480, EC 2.7.2.4). Catalysed by aspartate kinase: ambt_14820; bifunctional aspartokinase / homoserine dehydrogenase 1: thrA (ambt_01950).
- 4-Phospho-L-aspartate <=> L-Aspartate 4-semialdehyde. L-Aspartate 4-semialdehyde + Orthophosphate + NADP+ <=> 4-Phospho-L-aspartate + NADPH + H+ (R02291, EC 1.2.1.11). Catalysed by aspartate-semialdehyde dehydrogenase: ambt_05050, ambt_11965.
- 2-Dehydro-3-deoxy-D-gluconate <=> 2-Dehydro-3-deoxy-6-phospho-D-gluconate. ATP + 2-Dehydro-3-deoxy-D-gluconate <=> ADP + 2-Dehydro-3-deoxy-6-phospho-D-gluconate (R01541, EC 2.7.1.45). Catalysed by 2-dehydro-3-deoxygluconokinase: ambt_00920.
- 3-Oxopropanoate <=> Acetyl-CoA. 3-Oxopropanoate + CoA + NAD+ <=> Acetyl-CoA + CO2 + NADH + H+ (R00705, EC 1.2.1.18, 1.2.1.27). Catalysed by malonate-semialdehyde dehydrogenase (acetylating) / methylmalonate-semialdehyde dehydrogenase: ambt_18370, ambt_18540.
- 3-Oxopropanoate <=> Acetyl-CoA. 3-Oxopropanoate + CoA + NADP+ <=> Acetyl-CoA + CO2 + NADPH + H+ (R00706, EC 1.2.1.18). Catalysed by malonate-semialdehyde dehydrogenase (acetylating) / methylmalonate-semialdehyde dehydrogenase: ambt_18370, ambt_18540.
- D-Fructose 6-phosphate <=> D-Fructose 1,6-bisphosphate. ATP + D-Fructose 6-phosphate <=> ADP + D-Fructose 1,6-bisphosphate (R00756, EC 2.7.1.11). Catalysed by 6-phosphofructokinase 1: ambt_07825.
- Oxaloacetate <=> Phosphoenolpyruvate. ATP + Oxaloacetate <=> ADP + Phosphoenolpyruvate + CO2 (R00341, EC 4.1.1.49). Catalysed by phosphoenolpyruvate carboxykinase (ATP): ambt_21360.
- (S)-Malate <=> Pyruvate + CO2. (S)-Malate + NADP+ <=> Pyruvate + CO2 + NADPH + H+ (R00216, EC 1.1.1.40). Catalysed by malate dehydrogenase (oxaloacetate-decarboxylating)(NADP+): ambt_19375.
- 3-(Methylthio)propanoyl-CoA <=> 3-(Methylthio)acryloyl-CoA. 3-(Methylthio)propanoyl-CoA + Acceptor <=> 3-(Methylthio)acryloyl-CoA + Reduced acceptor (R11130, EC 1.3.99.41). Catalysed by 3-(methylsulfanyl)propanoyl-CoA dehydrogenase: ambt_06585, ambt_15085.
- Thiosulfate <=> Sulfate. Thiosulfate + 5 H2O + 8 Ferricytochrome c <=> 2 Sulfate + 8 Ferrocytochrome c + 10 H+ (R10151). Catalysed by L-cysteine S-thiosulfotransferase: ambt_08200.
- Acetaldehyde <=> Acetate. Acetaldehyde + NAD+ + H2O <=> Acetate + NADH + H+ (R00710, EC 1.2.1.3). Catalysed by aldehyde dehydrogenase (NAD+): ambt_15795.
- Acetaldehyde <=> Acetate. Acetaldehyde + NADP+ + H2O <=> Acetate + NADPH + H+ (R00711, EC 1.2.1.-). Catalysed by aldehyde dehydrogenase: ambt_01100.
- Glycolate <=> Glyoxylate. Glycolate + NAD+ <=> Glyoxylate + NADH + H+ (R00717, EC 1.1.1.29). Catalysed by glycerate dehydrogenase: ambt_21845.
- Fumarate + Acetoacetate <=> 4-Fumarylacetoacetate. Acetoacetate + Fumarate <=> 4-Fumarylacetoacetate + H2O (R01364, EC 3.7.1.2). Catalysed by fumarylacetoacetate (FAA) hydrolase: ambt_13000.
- (S)-Malate <=> Glyoxylate. (S)-Malate + CoA <=> Acetyl-CoA + H2O + Glyoxylate (R00472, EC 2.3.3.9). Catalysed by malate synthase: ambt_03715.
- Pyruvate <=> Phosphoenolpyruvate. ATP + Pyruvate <=> ADP + Phosphoenolpyruvate (R00200, EC 2.7.1.40). Catalysed by pyruvate kinase: ambt_05805.
- Phosphoenolpyruvate <=> Enolpyruvoyl-2-diphospho-5'-guanosine. Phosphoenolpyruvate + GTP <=> Enolpyruvoyl-2-diphospho-5'-guanosine + Diphosphate (R12646, EC 2.7.7.105). Catalysed by 2-phospho-L-lactate/phosphoenolpyruvate guanylyltransferase: ambt_18405.
- Enolpyruvoyl-2-diphospho-5'-guanosine + 7,8-Didemethyl-8-hydroxy-5-deazariboflavin <=> Dehydro coenzyme F420-0. Enolpyruvoyl-2-diphospho-5'-guanosine + 7,8-Didemethyl-8-hydroxy-5-deazariboflavin <=> GMP + Dehydro coenzyme F420-0 (R12648, EC 2.7.8.28). Catalysed by LPPG:FO 2-phospho-L-lactate transferase: ambt_18400.
- Pyruvate <=> Acetyl-CoA. Pyruvate + CoA + NAD+ <=> Acetyl-CoA + CO2 + NADH + H+ (R00209, EC 1.2.1.104). Catalysed by pyruvate dehydrogenase E1 component: aceE (ambt_02315); dihydrolipoyl dehydrogenase: ambt_02325; pyruvate dehydrogenase E2 component (dihydrolipoyllysine-residue acetyltransferase): ambt_02320.
- Succinate semialdehyde <=> Succinate. Succinate semialdehyde + NAD+ + H2O <=> Succinate + NADH + H+ (R00713, EC 1.2.1.16). Catalysed by succinate-semialdehyde dehydrogenase / glutarate-semialdehyde dehydrogenase: ambt_21440.
- Succinate semialdehyde <=> Succinate. Succinate semialdehyde + NADP+ + H2O <=> Succinate + NADPH + H+ (R00714, EC 1.2.1.16, 1.2.1.79). Catalysed by succinate-semialdehyde dehydrogenase / glutarate-semialdehyde dehydrogenase: ambt_21440.
- L-Glutamate <=> L-Glutamine. 2 L-Glutamate + NADP+ <=> L-Glutamine + 2-Oxoglutarate + NADPH + H+ (R00114, EC 1.4.1.13). Catalysed by glutamate synthase (NADPH) large chain: gltB; glutamate synthase (NADPH) small chain: gltD.
- L-Glutamate <=> 2-Oxoglutarate. L-Glutamate + NAD+ + H2O <=> 2-Oxoglutarate + Ammonia + NADH + H+ (R00243, EC 1.4.1.2). Catalysed by glutamate dehydrogenase: ambt_08070.
- 2-Oxoglutarate <=> Succinyl-CoA. 2-Oxoglutarate + CoA + NAD+ <=> Succinyl-CoA + CO2 + NADH + H+ (R08549, EC 1.2.1.105). Catalysed by 2-oxoglutarate dehydrogenase E1 component: sucA (ambt_07575); dihydrolipoyl dehydrogenase: ambt_02325; 2-oxoglutarate dehydrogenase E2 component (dihydrolipoamide succinyltransferase): ambt_07580.
- L-Glutamate <=> 4-Aminobutanoate. L-Glutamate <=> 4-Aminobutanoate + CO2 (R00261, EC 4.1.1.15). Catalysed by glutamate decarboxylase: ambt_19515.
- L-Glutamate <=> L-Glutamyl-tRNA(Glu). tRNA(Glu) + L-Glutamate + ATP <=> L-Glutamyl-tRNA(Glu) + Diphosphate + AMP (R05578, EC 6.1.1.17). Catalysed by glutamyl-tRNA synthetase: gltX (ambt_11755).
- L-Glutamyl-tRNA(Glu) <=> (S)-4-Amino-5-oxopentanoate. L-Glutamyl-tRNA(Glu) + NADPH + H+ <=> (S)-4-Amino-5-oxopentanoate + tRNA(Glu) + NADP+ (R04109, EC 1.2.1.70). Catalysed by glutamyl-tRNA reductase: ambt_11165.
- (S)-4-Amino-5-oxopentanoate <=> 5-Aminolevulinate. 5-Aminolevulinate <=> (S)-4-Amino-5-oxopentanoate (R02272, EC 5.4.3.8). Catalysed by glutamate-1-semialdehyde 2,1-aminomutase: ambt_16305.
- 5-Aminolevulinate <=> Porphobilinogen. 2 5-Aminolevulinate <=> Porphobilinogen + 2 H2O (R00036, EC 4.2.1.24). Catalysed by porphobilinogen synthase: ambt_15885.
- Porphobilinogen <=> Hydroxymethylbilane. 4 Porphobilinogen + H2O <=> Hydroxymethylbilane + 4 Ammonia (R00084, EC 2.5.1.61). Catalysed by hydroxymethylbilane synthase: hemC (ambt_18335).
- Hydroxymethylbilane <=> Uroporphyrinogen III. Hydroxymethylbilane <=> Uroporphyrinogen III + H2O (R03165, EC 4.2.1.75). Catalysed by uroporphyrinogen-III synthase: ambt_18340.
- Uroporphyrinogen III <=> Precorrin 2. 2 S-Adenosyl-L-methionine + Uroporphyrinogen III <=> 2 S-Adenosyl-L-homocysteine + Precorrin 2 (R03194, EC 2.1.1.107). Catalysed by uroporphyrin-III C-methyltransferase / precorrin-2 dehydrogenase / sirohydrochlorin ferrochelatase: ambt_15335; uroporphyrin-III C-methyltransferase: ambt_06125, ambt_15160; uroporphyrin-III C-methyltransferase: ambt_18345.
- Precorrin 2 <=> Sirohydrochlorin. Precorrin 2 + NAD+ <=> Sirohydrochlorin + NADH + H+ (R03947, EC 1.3.1.76). Catalysed by uroporphyrin-III C-methyltransferase / precorrin-2 dehydrogenase / sirohydrochlorin ferrochelatase: ambt_15335.
- Isocitrate <=> Glyoxylate. Isocitrate <=> Succinate + Glyoxylate (R00479, EC 4.1.3.1). Catalysed by isocitrate/methylisocitrate lyase: ambt_03725.
- Isocitrate <=> 2-Oxoglutarate. Isocitrate + NAD+ <=> 2-Oxoglutarate + CO2 + NADH + H+ (R00709, EC 1.1.1.41). Catalysed by isocitrate dehydrogenase (NAD+): ambt_13820.
- 3-Phospho-D-glycerate <=> 3-Phosphonooxypyruvate. 3-Phospho-D-glycerate + NAD+ <=> 3-Phosphonooxypyruvate + NADH + H+ (R01513, EC 1.1.1.95). Catalysed by D-3-phosphoglycerate dehydrogenase / 2-oxoglutarate reductase: ambt_02385.
- Glycerone phosphate <=> Methylglyoxal. Glycerone phosphate <=> Methylglyoxal + Orthophosphate (R01016, EC 4.2.3.3). Catalysed by methylglyoxal synthase: mgsA (ambt_16070).
- D-Ribose 5-phosphate <=> 5-Phospho-alpha-D-ribose 1-diphosphate. ATP + D-Ribose 5-phosphate <=> AMP + 5-Phospho-alpha-D-ribose 1-diphosphate (R01049, EC 2.7.6.1). Catalysed by ribose-phosphate pyrophosphokinase: ambt_11180.
- Glutaconyl-1-CoA <=> Crotonoyl-CoA. Glutaconyl-1-CoA <=> Crotonoyl-CoA + CO2 (R03028, EC 1.3.8.6, 7.2.4.5). Catalysed by carboxybiotin decarboxylase: ambt_13060.
- D-Lysine <=> 6-Amino-2-oxohexanoate. D-Lysine + 2-Oxo acid <=> 6-Amino-2-oxohexanoate + D-Amino acid (R02851, EC 2.6.1.21). Catalysed by D-alanine transaminase: ambt_09200.
